Nucleotide salvage pathway in Streptococcus gallolyticus UCN34
Subsystem of AGORA2 Streptococcus gallolyticus UCN34, a genome-scale metabolic model of Streptococcus gallolyticus UCN34, version 2.01. It holds 4 reactions and 7 genes.

reaction | equation | compartment | EC | gene rule | PMID
Adenine Phosphoribosyltransferase | Adenine + 5-Phospho-alpha-D-ribose 1-diphosphate -> AMP + Diphosphate | cytosol | 2.4.2.7, 2.4.2.8 | FOC63_RS08410 or GALLO_RS04405 | -
Guanine Phosphoribosyltransferase | Guanine + 5-Phospho-alpha-D-ribose 1-diphosphate -> GMP + Diphosphate | cytosol | 2.4.2.22, 2.4.2.7, 2.4.2.8 | GALLO_RS00070 | -
Hypoxanthine Phosphoribosyltransferase (Hypoxanthine) | Hypoxanthine + 5-Phospho-alpha-D-ribose 1-diphosphate -> IMP + Diphosphate | cytosol | 2.4.2.8 | GALLO_RS00070 | -
uracil phosphoribosyltransferase | 5-Phospho-alpha-D-ribose 1-diphosphate + uracil -> Diphosphate + UMP | cytosol | 2.4.2.9 | GALLO_RS06990 and (GALLO_RS09105 or FOC63_RS05885 or upp or GALLO_RS06990) | -

Genes: FOC63_RS08410, GALLO_RS04405, GALLO_RS00070, GALLO_RS06990, GALLO_RS09105, FOC63_RS05885, upp